model (SysBioChalmers/EnzymeConstrained_humanModels): Beta oxidation of unsaturated fatty acids (n-7) (mitochondrial)
Organism: Homo sapiens
17 reactions and 13 genes.

- (13Z)-eicosenoyl-CoA + FAD -> FADH2 + trans,cis-2,13-eicosadienoyl-CoA in the mitochondria. Medium-Chain Acyl Coenzyme A Dehydrogenase (EC 1.3.8.7, 1.3.8.8, 1.3.8.9, 1.3.99.-), encoded by ACADVL or ACADM or ACAD9.
- H2O + trans,cis-2,13-eicosadienoyl-CoA -> 3(S)-hydroxy-13-cis-eicosenoyl-CoA in the mitochondria. Enoyl Coenzyme A Hydratase (EC 4.2.1.17), encoded by HADHA and EHHADH and ECHS1.
- 3(S)-hydroxy-13-cis-eicosenoyl-CoA + NAD+ -> 3-oxo-13-cis-eicosenoyl-CoA + H+ + NADH in the mitochondria. 3-Hydroxyacyl Coenzyme A Dehydrogenase (EC 1.1.1.35, 1.1.1.211), encoded by HSD17B10 and HADHA and HADH.
- 3-oxo-13-cis-eicosenoyl-CoA + CoA -> acetyl-CoA + cis-vaccenoyl-CoA in the mitochondria. Acetyl Coenzyme A C-Acyltransferase (EC 2.3.1.16, 1.1.1.211), encoded by HADHA and HADHB and ACAA2.
- cis-vaccenoyl-CoA + FAD -> FADH2 + trans,cis-octadeca-2,11-dienoyl-CoA in the mitochondria. Medium-Chain Acyl Coenzyme A Dehydrogenase (EC 1.3.8.7, 1.3.8.8, 1.3.8.9, 1.3.99.-), encoded by ACADVL or ACADM or ACAD9.
- H2O + trans,cis-octadeca-2,11-dienoyl-CoA -> (S)-3-hydroxy-11-cis-octadecenoyl-CoA in the mitochondria. Enoyl Coenzyme A Hydratase (EC 4.2.1.17), encoded by HADHA and EHHADH and ECHS1.
- (S)-3-hydroxy-11-cis-octadecenoyl-CoA + NAD+ -> 3-oxo-11-cis-octadecenoyl-CoA + H+ + NADH in the mitochondria. 3-Hydroxyacyl Coenzyme A Dehydrogenase (EC 1.1.1.35, 1.1.1.211), encoded by HSD17B10 and HADHA and HADH.
- 3-oxo-11-cis-octadecenoyl-CoA + CoA -> acetyl-CoA + palmitoleoyl-CoA in the mitochondria. Acetyl Coenzyme A C-Acyltransferase (EC 2.3.1.16, 1.1.1.211), encoded by HADHA and HADHB and ACAA2.
- FAD + palmitoleoyl-CoA -> FADH2 + trans,cis-hexadeca-2,9-dienoyl-CoA in the mitochondria. HMR_3250 (EC 1.3.8.7, 1.3.8.8, 1.3.8.9, 1.3.99.-), encoded by ACADVL or ACADM or ACAD9. PMID 1047780, 8973539, 11135616.
- H2O + trans,cis-hexadeca-2,9-dienoyl-CoA -> (S)-3-hydroxypalmitoleoyl-CoA in the mitochondria. HMR_3252 (EC 4.2.1.17), encoded by HADHA and EHHADH and ECHS1. PMID 9920399, 10407780, 9568246, 7923814.
- (S)-3-hydroxypalmitoleoyl-CoA + NAD+ -> 3-oxopalmitoleoyl-CoA + H+ + NADH in the mitochondria. HMR_3254 (EC 1.1.1.35, 1.1.1.211), encoded by HSD17B10 and HADHA and HADH. PMID 7923814, 8319713, 11427448, 9920399.
- 3-oxopalmitoleoyl-CoA + CoA -> (7Z)-tetradecenoyl-CoA + acetyl-CoA in the mitochondria. HMR_3256 (EC 2.3.1.16, 1.1.1.211), encoded by HADHA and HADHB and ACAA2. PMID 7923814, 9920399, 9568246.
- (7Z)-tetradecenoyl-CoA + FAD -> FADH2 + trans,cis-myristo-2,7-dienoyl-CoA in the mitochondria. HMR_3258 (EC 1.3.8.7, 1.3.8.8, 1.3.8.9, 1.3.99.-), encoded by ACADVL or ACADM or ACAD9. PMID 1047780, 8973539, 11135616.
- H2O + trans,cis-myristo-2,7-dienoyl-CoA -> cis-(3S)-hydroxytetradec-7-enoyl-CoA in the mitochondria. HMR_3260 (EC 4.2.1.17), encoded by HADHA and EHHADH and ECHS1. PMID 9568246, 7923814, 9920399, 10407780.
- cis-(3S)-hydroxytetradec-7-enoyl-CoA + NAD+ -> 3-oxomyrist-7-enoyl-CoA + H+ + NADH in the mitochondria. HMR_3262 (EC 1.1.1.35, 1.1.1.211), encoded by HSD17B10 and HADHA and HADH. PMID 8319713, 11427448, 9920399, 7923814.
- 3-oxomyrist-7-enoyl-CoA + CoA -> (5Z)-dodecenoyl-CoA + acetyl-CoA in the mitochondria. HMR_3264 (EC 2.3.1.16, 1.1.1.211), encoded by HADHA and HADHB and ACAA2. PMID 9920399, 9568246, 7923814.
- (2E)-dodecenoyl-CoA <-> (5Z)-dodecenoyl-CoA in the mitochondria. HMR_3272 (EC 5.3.3.8, 5.3.3.-), encoded by ECH1 or ECI1 or ECI2. PMID 8486162.

Genes: ACADVL, ACADM, ACAD9, HADHA, EHHADH, ECHS1, HSD17B10, HADH, HADHB, ACAA2, ECH1, ECI1, ECI2